One subsystem of AGORA2 Pseudomonas fluorescens WH6, a genome-scale metabolic model of Pseudomonas fluorescens WH6, version 2.01: 6 reactions and 6 genes.
Reactions are grouped by the subsystem they have in other AGORA2 strains.

reaction | equation | compartment | EC | gene rule | PMID
L-Arabinono-1,4-lactone lactonohydrolase | L-Arabinono-1,4-lactone + H2O <-> L-Arabinonate + H+ | cytoplasm | 3.1.1.15 | PFWH6_RS10905 | -
L-Arabinonate hydro-lyase | L-Arabinonate <-> 2-Dehydro-3-deoxy-L-pentonate + H2O | cytoplasm | 4.2.1.25 | PFWH6_RS10885 | -
galactarate dehydratase | D-Galactarate -> 5-Dehydro-4-deoxy-D-glucarate + H2O | cytoplasm | 4.2.1.42 | PFWH6_RS04180 | -
5-Dehydro-4-deoxy-D-glucarate hydro-lyase (decarboxylating), irreversible | 5-Dehydro-4-deoxy-D-glucarate + H+ -> 2,5-Dioxopentanoate + CO2 + H2O | cytoplasm | - | PFWH6_RS10505 or PFWH6_RS04165 | -
glucarate dehydratase | D-glucarate(2-) -> 5-Dehydro-4-deoxy-D-glucarate + H2O | cytoplasm | 4.2.1.40 | PFWH6_RS19610 | -
D-glucarate hydro-lyase | D-glucarate(2-) -> 2-Dehydro-3-deoxy-D-glucarate + H2O | cytoplasm | 4.2.1.40 | PFWH6_RS19610 | -

Subsystem: Ascorbate and aldarate metabolism